Pathway: Dioxin degradation - Rhodococcus sp. 21391
KEGG pathway rhzq00621
Organism: Rhodococcus sp. 21391 (Prokaryotes > Bacteria > Actinomycetota > Rhodococcus)
Projected from a reference pathway through KEGG orthologs, so not all of it need apply to this organism.
Only part of this genome's gene assignments is listed here.
Class: Metabolism > Xenobiotics biodegradation and metabolism

Dioxins and dioxin-like compounds, including PCDDs, PCDFs and PCBs, are persistent organic pollutants (POPs) that are resistant to environmental degradation. However, POPs can be degraded by certain microorganisms with acquisition of a novel set of enzymes, such as biphenyl degradation by Paraburkholderia xenovorans LB400 involving four novel enzymes encoded in operon-like structures. DDT, another POP, and carbazol are also known to be degraded in similar pathways.

Reactions
* 2-Hydroxy-2,4-pentadienoate => 4-Hydroxy-2-oxopentanoate. 2-Hydroxy-2,4-pentadienoate + H2O <=> 4-Hydroxy-2-oxopentanoate (R02601, EC 4.2.1.80). Catalysed by 2-keto-4-pentenoate hydratase: GO592_30135.
* 4-Hydroxy-2-oxopentanoate => Pyruvate + Acetaldehyde. Acetaldehyde + Pyruvate <=> 4-Hydroxy-2-oxopentanoate (R00750, EC 4.1.3.39). Catalysed by 4-hydroxy 2-oxovalerate aldolase: dmpG (GO592_20780), dmpG (GO592_27015), dmpG (GO592_30205), dmpG (GO592_42995).
* Acetaldehyde => Acetyl-CoA. Acetaldehyde + CoA + NAD+ <=> Acetyl-CoA + NADH + H+ (R00228, EC 1.2.1.10). Catalysed by acetaldehyde dehydrogenase: GO592_20785, GO592_27020.
